Nucleotides and nucleic acids in an organism or community that the file does not name
Subsystem of NT5021 (franciscozorrilla/melanie_screen_GEMs), a genome-scale metabolic model of an organism or community that the file does not name. It holds 5 reactions and 1 gene.
The model file names no subsystems; reactions are grouped by the subsystem or pathway that their identifiers have in BiGG, VMH, KEGG or MetaCyc, so a group may be only a fragment of its pathway.

1. 3  nucleotidase  3  AMP (3NUCLE1), EC 3.1.3.6
   H2O + 3'-AMP -> Adenosine + Phosphate  (cytosol)
   Genes: NZ_AP021898_1_781

2. 3  nucleotidase  3  UMP (3NUCLE2), EC 3.1.3.6
   H2O + 3'-UMP -> Phosphate + Uridine  (cytosol)
   Genes: NZ_AP021898_1_781

3. 3  nucleotidase  3  cMP (3NUCLE3), EC 3.1.3.6
   H2O + 3'-cmp -> Cytidine + Phosphate  (cytosol)
   Genes: NZ_AP021898_1_781

4. 3  nucleotidase  guanosine 3  phosphate (3NUCLE4), EC 3.1.3.6
   H2O + 3'-GMP -> Guanosine + Phosphate  (cytosol)
   Genes: NZ_AP021898_1_781

5. Deoxycytidine kinase (ADADir), EC 2.7.1.145, 2.7.1.213, 2.7.1.74
   ATP + Deoxycytidine -> ADP + DCMP + H+  (cytosol)